SRR9205781.asm1 (Gibbons-Lab/2021_microbiome_course_data): Mannan Metabolism
Organism: an organism or community that the file does not name
3 reactions and 1 gene.
The model file names no subsystems; reactions are grouped by the subsystem or pathway that their identifiers have in BiGG, VMH, KEGG or MetaCyc, so a group may be only a fragment of its pathway.

- H2O + Mannotetraose => D-Mannose + Mannotriose (beta-1,4) in the cytosol. Mannase, encoded by k141_17_176. MetaNetX MNXR101388.
- H2O + Mannotriose (beta-1,4) => D-Mannose + Mannobiose (beta-1,4) in the cytosol. Mannase, encoded by k141_17_176. MetaNetX MNXR101387.
- H2O + Mannobiose (beta-1,4) => 2 D-Mannose in the cytosol. Mannase, encoded by k141_17_176. MetaNetX MNXR101386.